KBase model GCF_001636015.1: Pantothenate and CoA biosynthesis
Organism: Moraxella ovis
11 reactions and 7 genes.
The model file names no subsystems; reactions are grouped by the subsystem or pathway that their identifiers have in BiGG, VMH, KEGG or MetaCyc, so a group may be only a fragment of its pathway.

- ATP + PAN <=> ADP + H+ + 4-phosphopantothenate in the cytosol. ATP:pantothenate 4'-phosphotransferase (EC 2.7.1.33), encoded by MOVS_RS02075.
- CTP + L-Cysteine + 4-phosphopantothenate => PPi + CMP + 2 H+ + (R)-4'-Phosphopantothenoyl-L-cysteine in the cytosol. (R)-4'-Phosphopantothenate:L-cysteine ligase (EC 6.3.2.5), encoded by MOVS_RS02675.
- H+ + (R)-4'-Phosphopantothenoyl-L-cysteine => CO2 + Phosphopantetheine in the cytosol. N-[(R)-4'-Phosphopantothenoyl]-L-cysteine carboxy-lyase (EC 4.1.1.36), encoded by MOVS_RS02675.
- ATP + Phosphopantetheine <=> PPi + Dephospho-CoA in the cytosol. ATP:pantetheine-4'-phosphate adenylyltransferase (EC 2.7.7.3), encoded by MOVS_RS00645.
- ATP + Dephospho-CoA => ADP + CoA + H+ in the cytosol. ATP:dephospho-CoA 3'-phosphotransferase (EC 2.7.1.24), encoded by MOVS_RS09785.
- 2 H+ + Phosphopantetheine + apo-ACP => H2O + ACP in the cytosol. [Acyl-carrier-protein] 4'-pantetheine-phosphohydrolase (EC 3.1.4.14), no gene assigned.
- ATP + L-Cysteine + 4-phosphopantothenate => PPi + AMP + 2 H+ + (R)-4'-Phosphopantothenoyl-L-cysteine in the cytosol. (R)-4'-Phosphopantothenate:L-cysteine ligase (EC 6.3.2.5, 6.3.2.51), encoded by MOVS_RS02675.
- NADP + Pantoate <=> NADPH + H+ + 2-Dehydropantoate in the cytosol. (R)-Pantoate:NADP+ 2-oxidoreductase (EC 1.1.1.169), encoded by MOVS_RS08320.
- H2O + 3-Methyl-2-oxobutanoate + 5-10-Methylenetetrahydrofolate <=> Tetrahydrofolate + 2-Dehydropantoate in the cytosol. 5,10-Methylenetetrahydrofolate:3-methyl-2-oxobutanoate hydroxymethyltransferase (EC 2.1.2.11), encoded by MOVS_RS10145.
- NADPH + H+ + ALCTT <=> NADP + 2,3-Dihydroxy-isovalerate in the cytosol. 2,3-Dihydroxy-3-methylbutanoate:NADP+ oxidoreductase (isomerizing) (EC 1.1.1.86), encoded by MOVS_RS08320.
- 2,3-Dihydroxy-isovalerate => H2O + 3-Methyl-2-oxobutanoate in the cytosol. 2,3-Dihydroxy-3-methylbutanoate hydro-lyase (EC 4.2.1.9), encoded by MOVS_RS03915.